Biosynthesis of cofactors - Bacillus sonorensis (part 1 of 2)
KEGG pathway bson01240
Organism: Bacillus sonorensis (Prokaryotes > Bacteria > Bacilli > Bacillus)
Derived from the reference map by orthology, which does not show that the pathway is active here.
Class: Pathway map

Riboflavin biosynthesis, plants and bacteria, GTP => riboflavin/FMN/FAD (module M00125, complete in this genome):
Step 1: GTP => 2,5-Diamino-6-(5-phospho-D-ribosylamino)pyrimidin-4(3H)-one. GTP + 4 H2O <=> Formate + 2,5-Diamino-6-(5-phospho-D-ribosylamino)pyrimidin-4(3H)-one + 2 Orthophosphate (R00425, EC 3.5.4.25). Catalysed by 3,4-dihydroxy 2-butanone 4-phosphate synthase / GTP cyclohydrolase II: S101395_02136.
Step 2: 2,5-Diamino-6-(5-phospho-D-ribosylamino)pyrimidin-4(3H)-one => 5-Amino-6-(5'-phosphoribosylamino)uracil. 2,5-Diamino-6-(5-phospho-D-ribosylamino)pyrimidin-4(3H)-one + H2O <=> 5-Amino-6-(5'-phosphoribosylamino)uracil + Ammonia (R03459, EC 3.5.4.26). Catalysed by diaminohydroxyphosphoribosylaminopyrimidine deaminase / 5-amino-6-(5-phosphoribosylamino)uracil reductase: ribD (S101395_02134).
Step 3: 5-Amino-6-(5'-phosphoribosylamino)uracil => 5-Amino-6-(5'-phospho-D-ribitylamino)uracil. 5-Amino-6-(5'-phospho-D-ribitylamino)uracil + NADP+ <=> 5-Amino-6-(5'-phosphoribosylamino)uracil + NADPH + H+ (R03458, EC 1.1.1.193). Catalysed by diaminohydroxyphosphoribosylaminopyrimidine deaminase / 5-amino-6-(5-phosphoribosylamino)uracil reductase: ribD.
Step 4: 5-Amino-6-(5'-phospho-D-ribitylamino)uracil => 5-Amino-6-(1-D-ribitylamino)uracil. 5-Amino-6-(5'-phospho-D-ribitylamino)uracil + H2O <=> 5-Amino-6-(1-D-ribitylamino)uracil + Orthophosphate (R07280, EC 3.1.3.104). Catalysed by 5-amino-6-(5-phospho-D-ribitylamino)uracil phosphatase: S101395_00564, S101395_03640, S101395_04515.
Step 5: New starting compound: D-Ribulose 5-phosphate => L-3,4-Dihydroxybutan-2-one 4-phosphate. D-Ribulose 5-phosphate <=> L-3,4-Dihydroxybutan-2-one 4-phosphate + Formate (R07281, EC 4.1.99.12). Catalysed by 3,4-dihydroxy 2-butanone 4-phosphate synthase / GTP cyclohydrolase II: S101395_02136.
Step 6: 5-Amino-6-(1-D-ribitylamino)uracil + L-3,4-Dihydroxybutan-2-one 4-phosphate => 6,7-Dimethyl-8-(D-ribityl)lumazine. 5-Amino-6-(1-D-ribitylamino)uracil + L-3,4-Dihydroxybutan-2-one 4-phosphate <=> 6,7-Dimethyl-8-(D-ribityl)lumazine + 2 H2O + Orthophosphate (R04457, EC 2.5.1.78). Catalysed by 6,7-dimethyl-8-ribityllumazine synthase: ribH (S101395_02137).
Step 7: 6,7-Dimethyl-8-(D-ribityl)lumazine => Riboflavin. 2 6,7-Dimethyl-8-(D-ribityl)lumazine <=> Riboflavin + 5-Amino-6-(1-D-ribitylamino)uracil (R00066, EC 2.5.1.9). Catalysed by riboflavin synthase: ribE (S101395_02135).
Step 8: Riboflavin => FMN. ATP + Riboflavin <=> ADP + FMN (R00549, EC 2.7.1.26). Catalysed by riboflavin kinase / FMN adenylyltransferase: ribF (S101395_03060).
Step 9: FMN => FAD. ATP + FMN <=> Diphosphate + FAD (R00161, EC 2.7.7.2). Catalysed by riboflavin kinase / FMN adenylyltransferase: ribF.

Menaquinone biosynthesis, chorismate (+ polyprenyl-PP) => menaquinol (module M00116, complete in this genome):
Step 1: Chorismate <=> Isochorismate (R01717, EC 5.4.4.2). Catalysed by menaquinone-specific isochorismate synthase: menF (S101395_01268).
Step 2: Isochorismate => 2-Succinyl-5-enolpyruvyl-6-hydroxy-3-cyclohexene-1-carboxylate. Isochorismate + 2-Oxoglutarate <=> 2-Succinyl-5-enolpyruvyl-6-hydroxy-3-cyclohexene-1-carboxylate + CO2 (R08165, EC 2.2.1.9). Catalysed by 2-succinyl-5-enolpyruvyl-6-hydroxy-3-cyclohexene-1-carboxylate synthase: menD (S101395_01269).
Step 3: 2-Succinyl-5-enolpyruvyl-6-hydroxy-3-cyclohexene-1-carboxylate => (1R,6R)-6-Hydroxy-2-succinylcyclohexa-2,4-diene-1-carboxylate. 2-Succinyl-5-enolpyruvyl-6-hydroxy-3-cyclohexene-1-carboxylate <=> (1R,6R)-6-Hydroxy-2-succinylcyclohexa-2,4-diene-1-carboxylate + Pyruvate (R08166, EC 4.2.99.20). Catalysed by 2-succinyl-6-hydroxy-2,4-cyclohexadiene-1-carboxylate synthase: menH (S101395_01270).
Step 4: (1R,6R)-6-Hydroxy-2-succinylcyclohexa-2,4-diene-1-carboxylate => 2-Succinylbenzoate. 2-Succinylbenzoate + H2O <=> (1R,6R)-6-Hydroxy-2-succinylcyclohexa-2,4-diene-1-carboxylate (R04031, EC 4.2.1.113). Catalysed by o-succinylbenzoate synthase: menC (S101395_01273).
Step 5: 2-Succinylbenzoate => 2-Succinylbenzoyl-CoA. ATP + 2-Succinylbenzoate + CoA <=> AMP + Diphosphate + 2-Succinylbenzoyl-CoA (R04030, EC 6.2.1.26). Catalysed by o-succinylbenzoate---CoA ligase: menE (S101395_01272).
Step 6: 2-Succinylbenzoyl-CoA => 1,4-Dihydroxy-2-naphthoyl-CoA. 2-Succinylbenzoyl-CoA <=> 1,4-Dihydroxy-2-naphthoyl-CoA + H2O (R07263, EC 4.1.3.36). Catalysed by naphthoate synthase: menB (S101395_01271).
Step 7: 1,4-Dihydroxy-2-naphthoyl-CoA => 1,4-Dihydroxy-2-naphthoate. 1,4-Dihydroxy-2-naphthoyl-CoA + H2O <=> 1,4-Dihydroxy-2-naphthoate + CoA (R07262, EC 3.1.2.28). Catalysed by 1,4-dihydroxy-2-naphthoyl-CoA hydrolase: menI (S101395_04073).
Step 8: 1,4-Dihydroxy-2-naphthoate + all-trans-Polyprenyl diphosphate => Demethylmenaquinol. all-trans-Polyprenyl diphosphate + 1,4-Dihydroxy-2-naphthoate <=> Demethylmenaquinol + Diphosphate + CO2 (R10757, EC 2.5.1.74). Catalysed by 1,4-dihydroxy-2-naphthoate polyprenyltransferase: menA (S101395_01267).
Step 9: Demethylmenaquinol => Menaquinol. Demethylmenaquinol + S-Adenosyl-L-methionine <=> Menaquinol + S-Adenosyl-L-homocysteine (R09736, EC 2.1.1.163). Catalysed by demethylmenaquinone methyltransferase / 2-methoxy-6-polyprenyl-1,4-benzoquinol methylase: S101395_02193.

Heme biosynthesis, bacteria, glutamyl-tRNA => coproporphyrin III => heme (module M00926, complete in this genome):
Step 1: L-Glutamyl-tRNA(Glu) => (S)-4-Amino-5-oxopentanoate. L-Glutamyl-tRNA(Glu) + NADPH + H+ <=> (S)-4-Amino-5-oxopentanoate + tRNA(Glu) + NADP+ (R04109, EC 1.2.1.70). Catalysed by glutamyl-tRNA reductase: hemA (S101395_01542).
Step 2: (S)-4-Amino-5-oxopentanoate => 5-Aminolevulinate. 5-Aminolevulinate <=> (S)-4-Amino-5-oxopentanoate (R02272, EC 5.4.3.8). Catalysed by glutamate-1-semialdehyde 2,1-aminomutase: hemL (S101395_01095), S101395_01547.
Step 3: 5-Aminolevulinate => Porphobilinogen. 2 5-Aminolevulinate <=> Porphobilinogen + 2 H2O (R00036, EC 4.2.1.24). Catalysed by porphobilinogen synthase: hemB (S101395_01546).
Step 4: Porphobilinogen => Hydroxymethylbilane. 4 Porphobilinogen + H2O <=> Hydroxymethylbilane + 4 Ammonia (R00084, EC 2.5.1.61). Catalysed by hydroxymethylbilane synthase: hemC (S101395_01544).
Step 5: Hydroxymethylbilane => Uroporphyrinogen III. Hydroxymethylbilane <=> Uroporphyrinogen III + H2O (R03165, EC 4.2.1.75). Catalysed by uroporphyrinogen-III synthase: hemD (S101395_01545), S101395_01651; uroporphyrinogen III methyltransferase / synthase: S101395_04530.
Step 6: Uroporphyrinogen III => Coproporphyrinogen III. Uroporphyrinogen III <=> Coproporphyrinogen III + 4 CO2 (R03197, EC 4.1.1.37). Catalysed by uroporphyrinogen decarboxylase: hemE (S101395_03742).
Step 7: Coproporphyrinogen III => Coproporphyrin III. Coproporphyrinogen III + 3 Oxygen <=> Coproporphyrin III + 3 Hydrogen peroxide (R04178, EC 1.3.3.15). Catalysed by protoporphyrinogen/coproporphyrinogen III oxidase: ppoX (S101395_03740).
Step 8: Coproporphyrin III => Fe-coproporphyrin III. Fe-coproporphyrin III + 2 H+ <=> Coproporphyrin III + Fe2+ (R11329, EC 4.99.1.9). Catalysed by protoporphyrin/coproporphyrin ferrochelatase: hemH (S101395_00273), S101395_03741.
Step 9: Fe-coproporphyrin III => Heme. Fe-coproporphyrin III + 2 Hydrogen peroxide <=> Heme + 2 CO2 + 4 H2O (R11522, EC 1.3.98.5). Catalysed by hydrogen peroxide-dependent heme synthase: S101395_00387.

Thiamine biosynthesis, prokaryotes, AIR (+ DXP/glycine) => TMP/TPP (module M00895, complete in this genome):
Step 1: Sulfur-carrier protein => Adenylyl-[sulfur-carrier protein]. Sulfur-carrier protein + ATP <=> Adenylyl-[sulfur-carrier protein] + Diphosphate (R07459, EC 2.7.7.73). Catalysed by sulfur carrier protein ThiS adenylyltransferase: S101395_03585.
Step 2: Adenylyl-[sulfur-carrier protein] => Thiocarboxy-[sulfur-carrier protein]. [Enzyme]-S-sulfanylcysteine + Adenylyl-[sulfur-carrier protein] + Reduced acceptor <=> AMP + Thiocarboxy-[sulfur-carrier protein] + [Enzyme]-cysteine + Acceptor (R07461, EC 2.8.1.4). Catalysed by tRNA uracil 4-sulfurtransferase: S101395_01402.
Step 3: New starting compound: Glycine => Iminoglycine. Glycine + Oxygen <=> Iminoglycine + Hydrogen peroxide (R07463, EC 1.4.3.19). Catalysed by glycine oxidase: thiO (S101395_03588).
Step 4: 1-Deoxy-D-xylulose 5-phosphate + Iminoglycine + Thiocarboxy-[sulfur-carrier protein] => 2-[(2R,5Z)-2-Carboxy-4-methylthiazol-5(2H)-ylidene]ethyl phosphate. 1-Deoxy-D-xylulose 5-phosphate + Iminoglycine + Thiocarboxy-[sulfur-carrier protein] <=> 2-[(2R,5Z)-2-Carboxy-4-methylthiazol-5(2H)-ylidene]ethyl phosphate + Sulfur-carrier protein + 2 H2O (R10247, EC 2.8.1.10). Catalysed by thiazole synthase: thiG (S101395_03586).
Step 5: 2-[(2R,5Z)-2-Carboxy-4-methylthiazol-5(2H)-ylidene]ethyl phosphate <=> 2-(2-Carboxy-4-methylthiazol-5-yl)ethyl phosphate (R09977, EC 5.3.99.10). Catalysed by thiazole tautomerase (transcriptional regulator TenI): tenI (S101395_03589).
Step 6: New starting compound: Aminoimidazole ribotide => 4-Amino-2-methyl-5-(phosphooxymethyl)pyrimidine. Aminoimidazole ribotide + S-Adenosyl-L-methionine <=> 4-Amino-2-methyl-5-(phosphooxymethyl)pyrimidine + 5'-Deoxyadenosine + L-Methionine + Formate + CO (R03472, EC 4.1.99.17). Catalysed by phosphomethylpyrimidine synthase: thiC (S101395_03897).
Step 7: 4-Amino-2-methyl-5-(phosphooxymethyl)pyrimidine => 4-Amino-5-hydroxymethyl-2-methylpyrimidine diphosphate. ATP + 4-Amino-2-methyl-5-(phosphooxymethyl)pyrimidine <=> ADP + 4-Amino-5-hydroxymethyl-2-methylpyrimidine diphosphate (R04509, EC 2.7.4.7). Catalysed by hydroxymethylpyrimidine/phosphomethylpyrimidine kinase: thiD (S101395_03584).
Step 8: 4-Amino-5-hydroxymethyl-2-methylpyrimidine diphosphate + 2-(2-Carboxy-4-methylthiazol-5-yl)ethyl phosphate => Thiamin monophosphate. 4-Amino-5-hydroxymethyl-2-methylpyrimidine diphosphate + 2-(2-Carboxy-4-methylthiazol-5-yl)ethyl phosphate <=> Thiamin monophosphate + Diphosphate + CO2 (R10712, EC 2.5.1.3). Catalysed by thiamine-phosphate pyrophosphorylase: thiE (S101395_00342).
Step 9: Thiamin monophosphate => Thiamin diphosphate. ATP + Thiamin monophosphate <=> ADP + Thiamin diphosphate (R00617, EC 2.7.4.16). Catalysed by thiamine-monophosphate kinase: thiL (S101395_04377).

Siroheme biosynthesis, glutamyl-tRNA => siroheme (module M00846, complete in this genome):
Step 1: L-Glutamyl-tRNA(Glu) => (S)-4-Amino-5-oxopentanoate. Reaction R04109 (hemA), as in step 1 of module M00926.
Step 2: (S)-4-Amino-5-oxopentanoate => 5-Aminolevulinate. Reaction R02272 (hemL, S101395_01547), as in step 2 of module M00926.
Step 3: 5-Aminolevulinate => Porphobilinogen. Reaction R00036 (hemB), as in step 3 of module M00926.
Step 4: Porphobilinogen => Hydroxymethylbilane. Reaction R00084 (hemC), as in step 4 of module M00926.
Step 5: Hydroxymethylbilane => Uroporphyrinogen III. Reaction R03165 (hemD, S101395_01651, S101395_04530), as in step 5 of module M00926.
Step 6: Uroporphyrinogen III => Precorrin 2. 2 S-Adenosyl-L-methionine + Uroporphyrinogen III <=> 2 S-Adenosyl-L-homocysteine + Precorrin 2 (R03194, EC 2.1.1.107). Catalysed by uroporphyrin-III C-methyltransferase: cobA (S101395_03171); uroporphyrinogen III methyltransferase / synthase: S101395_04530.
Step 7: Precorrin 2 => Sirohydrochlorin. Precorrin 2 + NAD+ <=> Sirohydrochlorin + NADH + H+ (R03947, EC 1.3.1.76). Catalysed by precorrin-2 dehydrogenase: met8 (S101395_03169).
Step 8: Sirohydrochlorin => Siroheme. Siroheme + 2 H+ <=> Fe2+ + Sirohydrochlorin (R02864, EC 4.99.1.4). Catalysed by sirohydrochlorin ferrochelatase: sirB (S101395_03170).

Tetrahydrofolate biosynthesis, GTP => THF (module M00126, complete in this genome):
Step 1: GTP => Formamidopyrimidine nucleoside triphosphate. GTP + H2O <=> Formamidopyrimidine nucleoside triphosphate (R00428, EC 3.5.4.16). Catalysed by GTP cyclohydrolase IA: gch1 (S101395_02190); GTP cyclohydrolase IB: gch4 (S101395_00957).
Step 2: Formamidopyrimidine nucleoside triphosphate => 2,5-Diaminopyrimidine nucleoside triphosphate. Formamidopyrimidine nucleoside triphosphate + H2O <=> 2,5-Diaminopyrimidine nucleoside triphosphate + Formate (R05046, EC 3.5.4.16). Catalysed by GTP cyclohydrolase IA: gch1; GTP cyclohydrolase IB: gch4.
Step 3: 2,5-Diaminopyrimidine nucleoside triphosphate <=> 2,5-Diamino-6-(5'-triphosphoryl-3',4'-trihydroxy-2'-oxopentyl)-amino-4-oxopyrimidine (R05048, EC 3.5.4.16). Catalysed by GTP cyclohydrolase IA: gch1; GTP cyclohydrolase IB: gch4.
Step 4: 2,5-Diamino-6-(5'-triphosphoryl-3',4'-trihydroxy-2'-oxopentyl)-amino-4-oxopyrimidine => 7,8-Dihydroneopterin 3'-triphosphate. 7,8-Dihydroneopterin 3'-triphosphate + H2O <=> 2,5-Diamino-6-(5'-triphosphoryl-3',4'-trihydroxy-2'-oxopentyl)-amino-4-oxopyrimidine (R04639, EC 3.5.4.16). Catalysed by GTP cyclohydrolase IA: gch1; GTP cyclohydrolase IB: gch4.
Step 5: 7,8-Dihydroneopterin 3'-triphosphate => Dihydroneopterin phosphate. Reaction R04638. No gene is listed for this step.
Step 6: Dihydroneopterin phosphate => 7,8-Dihydroneopterin. Reaction R04621. No gene is listed for this step.
  Alternative to steps 5-6: 7,8-Dihydroneopterin 3'-triphosphate => 7,8-Dihydroneopterin. 7,8-Dihydroneopterin 3'-triphosphate + 3 H2O <=> 7,8-Dihydroneopterin + 3 Orthophosphate (R04620, EC 3.1.3.1). Catalysed by alkaline phosphatase: phoA (S101395_02035); alkaline phosphatase D: phoD (S101395_01459), S101395_02465, S101395_04751.
Step 7: 7,8-Dihydroneopterin => 6-(Hydroxymethyl)-7,8-dihydropterin. 7,8-Dihydroneopterin <=> Glycolaldehyde + 6-(Hydroxymethyl)-7,8-dihydropterin (R03504, EC 4.1.2.25). Catalysed by 7,8-dihydroneopterin aldolase/epimerase/oxygenase: folB (S101395_00095).
Step 8: 6-(Hydroxymethyl)-7,8-dihydropterin => 6-Hydroxymethyl-7,8-dihydropterin diphosphate. ATP + 6-(Hydroxymethyl)-7,8-dihydropterin <=> AMP + 6-Hydroxymethyl-7,8-dihydropterin diphosphate (R03503, EC 2.7.6.3). Catalysed by 2-amino-4-hydroxy-6-hydroxymethyldihydropteridine diphosphokinase: folK (S101395_00096).
Step 9: From the product of step 7: 6-(Hydroxymethyl)-7,8-dihydropterin => Dihydropteroate. 6-(Hydroxymethyl)-7,8-dihydropterin + 4-Aminobenzoate <=> Dihydropteroate + H2O (R03066, EC 2.5.1.15). Catalysed by dihydropteroate synthase: folP (S101395_00094).
Step 10: From the product of step 8: 6-Hydroxymethyl-7,8-dihydropterin diphosphate => Dihydropteroate. 6-Hydroxymethyl-7,8-dihydropterin diphosphate + 4-Aminobenzoate <=> Diphosphate + Dihydropteroate (R03067, EC 2.5.1.15). Catalysed by dihydropteroate synthase: folP.
Step 11: Dihydropteroate => Dihydrofolate. ATP + Dihydropteroate + L-Glutamate <=> ADP + Orthophosphate + Dihydrofolate (R02237, EC 6.3.2.12, 6.3.2.17). Catalysed by dihydrofolate synthase / folylpolyglutamate synthase: folC (S101395_01552).
Step 12: Dihydrofolate <=> Tetrahydrofolate. Tetrahydrofolate + NAD+ <=> Dihydrofolate + NADH + H+ (R00936, EC 1.5.1.3). Catalysed by dihydrofolate reductase: folA (S101395_02287). Alternatively: Tetrahydrofolate + NADP+ <=> Dihydrofolate + NADPH + H+ (R00939, EC 1.5.1.3). Catalysed by dihydrofolate reductase: folA.

Pyrimidine ribonucleotide biosynthesis, UMP => UDP/UTP,CDP/CTP (module M00052, complete in this genome):
Step 1: UMP <=> UDP. ATP + UMP <=> ADP + UDP (R00158, EC 2.7.4.22). Catalysed by uridylate kinase: pyrH (S101395_03080).
Step 2: UDP <=> UTP. ATP + UDP <=> ADP + UTP (R00156, EC 2.7.4.6). Catalysed by nucleoside-diphosphate kinase: S101395_02195.
Step 3: UTP => CTP. ATP + UTP + Ammonia <=> ADP + Orthophosphate + CTP (R00571, EC 6.3.4.2). Catalysed by CTP synthase: pyrG (S101395_00426). Alternatively: ATP + UTP + L-Glutamine + H2O <=> ADP + Orthophosphate + CTP + L-Glutamate (R00573, EC 6.3.4.2). Catalysed by CTP synthase: pyrG.
Step 4: CTP <=> CDP. ATP + CDP <=> ADP + CTP (R00570, EC 2.7.4.6). Catalysed by nucleoside-diphosphate kinase: S101395_02195.

NAD biosynthesis, aspartate => quinolinate => NAD (module M00115, complete in this genome):
Step 1: L-Aspartate => Iminoaspartate. L-Aspartate + Oxygen <=> Iminoaspartate + Hydrogen peroxide (R00481, EC 1.4.3.16). Catalysed by L-aspartate oxidase: nadB (S101395_01575).
Step 2: Iminoaspartate => Quinolinate. Quinolinate + 2 H2O + Orthophosphate <=> Iminoaspartate + Glycerone phosphate (R04292, EC 2.5.1.72). Catalysed by quinolinate synthase: nadA (S101395_01577).
Step 3: Quinolinate => Nicotinate D-ribonucleotide. Nicotinate D-ribonucleotide + Diphosphate + CO2 <=> Quinolinate + 5-Phospho-alpha-D-ribose 1-diphosphate (R03348, EC 2.4.2.19). Catalysed by nicotinate-nucleotide pyrophosphorylase (carboxylating): nadC (S101395_01576).
Step 4: Nicotinate D-ribonucleotide => Deamino-NAD+. ATP + Nicotinate D-ribonucleotide <=> Diphosphate + Deamino-NAD+ (R03005, EC 2.7.7.18). Catalysed by nicotinate-nucleotide adenylyltransferase: nadD (S101395_01776).
Step 5: Deamino-NAD+ => NAD+. ATP + Deamino-NAD+ + Ammonia <=> AMP + Diphosphate + NAD+ (R00189, EC 6.3.1.5). Catalysed by NAD+ synthase: S101395_04668.

Pantothenate biosynthesis, valine/L-aspartate => pantothenate (module M00119, complete in this genome):
Step 1: L-Valine <=> 3-Methyl-2-oxobutanoic acid. L-Valine + 2-Oxoglutarate <=> 3-Methyl-2-oxobutanoic acid + L-Glutamate (R01214, EC 2.6.1.42). Catalysed by branched-chain amino acid aminotransferase: S101395_00305, S101395_01527.
Step 2: 3-Methyl-2-oxobutanoic acid => 2-Dehydropantoate. 5,10-Methylenetetrahydrofolate + 3-Methyl-2-oxobutanoic acid + H2O <=> Tetrahydrofolate + 2-Dehydropantoate (R01226, EC 2.1.2.11). Catalysed by 3-methyl-2-oxobutanoate hydroxymethyltransferase: panB (S101395_02226).
Step 3: 2-Dehydropantoate => (R)-Pantoate. (R)-Pantoate + NADP+ <=> 2-Dehydropantoate + NADPH + H+ (R02472, EC 1.1.1.169). Catalysed by 2-dehydropantoate 2-reductase: panE (S101395_03225).
Step 4: New starting compound: L-Aspartate => beta-Alanine. L-Aspartate <=> beta-Alanine + CO2 (R00489, EC 4.1.1.11). Catalysed by aspartate 1-decarboxylase: panD (S101395_02228).
Step 5: (R)-Pantoate + beta-Alanine => Pantothenate. ATP + (R)-Pantoate + beta-Alanine <=> AMP + Diphosphate + Pantothenate (R02473, EC 6.3.2.1). Catalysed by pantoate--beta-alanine ligase: panC (S101395_02227).

Coenzyme A biosynthesis, pantothenate => CoA (module M00120, complete in this genome):
Step 1: Pantothenate => D-4'-Phosphopantothenate. ATP + Pantothenate <=> ADP + D-4'-Phosphopantothenate (R03018, EC 2.7.1.33). Catalysed by type I pantothenate kinase: coaA (S101395_02068); type III pantothenate kinase: coaX (S101395_00086).
Step 2: D-4'-Phosphopantothenate => (R)-4'-Phosphopantothenoyl-L-cysteine. CTP + D-4'-Phosphopantothenate + L-Cysteine <=> CMP + Diphosphate + (R)-4'-Phosphopantothenoyl-L-cysteine (R04231, EC 6.3.2.5). Catalysed by phosphopantothenoylcysteine decarboxylase / phosphopantothenate---cysteine ligase: S101395_03161.
Step 3: (R)-4'-Phosphopantothenoyl-L-cysteine => Pantetheine 4'-phosphate. (R)-4'-Phosphopantothenoyl-L-cysteine <=> Pantetheine 4'-phosphate + CO2 (R03269, EC 4.1.1.36). Catalysed by phosphopantothenoylcysteine decarboxylase / phosphopantothenate---cysteine ligase: S101395_03161.
Step 4: Pantetheine 4'-phosphate => Dephospho-CoA. ATP + Pantetheine 4'-phosphate <=> Diphosphate + Dephospho-CoA (R03035, EC 2.7.7.3). Catalysed by pantetheine-phosphate adenylyltransferase: coaD (S101395_03233).
Step 5: Dephospho-CoA => CoA. ATP + Dephospho-CoA <=> ADP + CoA (R00130, EC 2.7.1.24). Catalysed by dephospho-CoA kinase: coaE (S101395_01444).

Biotin biosynthesis, pimeloyl-ACP/CoA => biotin (module M00123, complete in this genome):
Step 1: Pimeloyl-[acyl-carrier protein] => 8-Amino-7-oxononanoate. Pimeloyl-[acyl-carrier protein] + L-Alanine <=> 8-Amino-7-oxononanoate + Acyl-carrier protein + CO2 (R10124, EC 2.3.1.47). Catalysed by 8-amino-7-oxononanoate synthase: bioF (S101395_00963).
Step 2: New starting compound: Pimeloyl-CoA => 8-Amino-7-oxononanoate. Pimeloyl-CoA + L-Alanine <=> 8-Amino-7-oxononanoate + CoA + CO2 (R03210, EC 2.3.1.47). Catalysed by 8-amino-7-oxononanoate synthase: bioF.
Step 3: 8-Amino-7-oxononanoate => 7,8-Diaminononanoate. Reaction R03231. No gene is listed for this step.
  Alternative to step 3: 8-Amino-7-oxononanoate => 7,8-Diaminononanoate. L-Lysine + 8-Amino-7-oxononanoate <=> L-2-Aminoadipate 6-semialdehyde + 7,8-Diaminononanoate (R10699, EC 2.6.1.105). Catalysed by lysine---8-amino-7-oxononanoate aminotransferase: bioA (S101395_00962).
Step 4: 7,8-Diaminononanoate => Dethiobiotin. ATP + 7,8-Diaminononanoate + CO2 <=> ADP + Orthophosphate + Dethiobiotin (R03182, EC 6.3.3.3). Catalysed by dethiobiotin synthetase: bioD (S101395_00964).
Step 5: Dethiobiotin => Biotin. Dethiobiotin + Sulfur donor + 2 S-Adenosyl-L-methionine + 2 e- + 2 H+ <=> Biotin + 2 L-Methionine + 2 5'-Deoxyadenosine (R01078, EC 2.8.1.6). Catalysed by biotin synthase: bioB (S101395_00965).

Molybdenum cofactor biosynthesis, GTP => molybdenum cofactor (module M00880, complete in this genome):
Step 1: GTP => (8S)-3',8-Cyclo-7,8-dihydroguanosine 5'-triphosphate. GTP + S-Adenosyl-L-methionine + Reduced acceptor <=> (8S)-3',8-Cyclo-7,8-dihydroguanosine 5'-triphosphate + 5'-Deoxyadenosine + L-Methionine + Acceptor (R09394, EC 4.1.99.22). Catalysed by GTP 3',8-cyclase: moaA (S101395_00475).
Step 2: (8S)-3',8-Cyclo-7,8-dihydroguanosine 5'-triphosphate => Precursor Z. (8S)-3',8-Cyclo-7,8-dihydroguanosine 5'-triphosphate + H2O <=> Precursor Z + Diphosphate (R11372, EC 4.6.1.17). Catalysed by cyclic pyranopterin monophosphate synthase: moaC (S101395_04371).
